One subsystem of AGORA2 Escherichia coli E1167, a genome-scale metabolic model of Escherichia coli E1167, version 2.01: 4 reactions and 7 genes.

1. Diphosphomevalonate Decarboxylase, Cytosol
   (R)-5-Diphosphomevalonate + ATP → ADP + CO2 + Isopentenyl diphosphate + phosphate  (cytosol)
   Genes: WP_000137662.1

2. Isopentenyl-Diphosphate D-Isomerase, EC 5.3.3.2
   Isopentenyl diphosphate ⇌ Dimethylallyl diphosphate  (cytosol)
   Genes: WP_001192814.1 or ERBG_RS21430

3. (2E,6E)-farnesyl-diphosphate diphosphate-lyase(alpha-farnesene-forming)
   Farnesyl diphosphate ⇌ alpha-Farnesene + Diphosphate  (cytosol)
   Genes: ERBG_RS12445 or WP_000918470.1

4. Mevalonate Kinase (ATP) Cytosol
   ATP + (R)-mevalonate → (R)-5-phosphonatomevalonate(3-) + ADP + H+  (cytosol)
   Genes: ERBG_RS12825 or WP_001219321.1

Subsystem: Squalene and cholesterol synthesis